KBase model GCF_000085865.1: Alanine, aspartate and glutamate metabolism
Organism: Metamycoplasma hominis ATCC 23114
7 reactions and 1 gene.
The model file names no subsystems; reactions are grouped by the subsystem or pathway that their identifiers have in BiGG, VMH, KEGG or MetaCyc, so a group may be only a fragment of its pathway.

1. L-Alanine:NAD+ oxidoreductase (deaminating), EC 1.4.1.1
   NADH + NH3 + Pyruvate + H+ → H2O + NAD + L-Alanine  (cytosol)

2. L-aspartate 4-carboxy-lyase (L-alanine-forming), EC 4.1.1.12
   CO2 + L-Alanine → L-Aspartate + H+  (cytosol)

3. L-Aspartate:ammonia ligase (AMP-forming), EC 6.3.1.1, 6.3.5.4
   ATP + NH3 + L-Aspartate → PPi + AMP + 2 H+ + L-Asparagine  (cytosol)
   Genes: MHO_RS02045

4. L-glutamine:D-fructose-6-phosphate isomerase (deaminating), EC 2.6.1.16
   L-Glutamine + D-fructose-6-phosphate → L-Glutamate + D-Glucosamine phosphate  (cytosol)

5. (S)-1-pyrroline-5-carboxylate:NAD+ oxidoreductase, EC 1.5.1.12
   NADH + L-Glutamate + H+ → 2 H2O + NAD + 1-Pyrroline-5-carboxylate  (cytosol)

6. L-glutamate 1-carboxy-lyase (4-aminobutanoate-forming), EC 4.1.1.15
   L-Glutamate + H+ → CO2 + GABA  (cytosol)

7. L-Glutamate:NADP+ oxidoreductase (deaminating), EC 1.4.1.3, 1.4.1.4
   NADPH + NH3 + 2-Oxoglutarate + H+ → H2O + NADP + L-Glutamate  (cytosol)